Pathway: 2-Oxocarboxylic acid metabolism - Triplophysa rosa
KEGG pathway tros01210
Organism: Triplophysa rosa (Eukaryotes > Animals > Fishes > Cypriniformes)
The steps and any description are KEGG's general ones. This genome's genes are matched to them by orthology.
Class: Pathway map

2-Oxocarboxylic acids, also called 2-oxo acids and alpha-keto acids, are the most elementary set of metabolites that includes pyruvate (2-oxopropanoate), 2-oxobutanoate, oxaloacetate (2-oxosuccinate) and 2-oxoglutarate. This diagram illustrates the architecture of chain extension and modification reaction modules for 2-oxocarboxylic acids. The chain extension module RM001 is a tricarboxylic pathway where acetyl-CoA derived carbon is used to extend the chain length by one. The chain modification modules RM002 (including RM032) and RM033, together with a reductive amination step (RC00006 or RC00036), generate basic and branched-chain amino acids, respectively. The modification module RM030 is used in the biosynthesis of glucosinolates, a class of plant secondary metabolites, for conversion to oxime followed by addition of thio-glucose moiety. Furthermore, the chain extension from 2-oxoadipate to 2-oxosuberate is followed by coenzyme B biosynthesis in methonogenic archaea.

## Citrate cycle, first carbon oxidation, oxaloacetate => 2-oxoglutarate (module M00010, complete in this genome)
(1) Oxaloacetate + Acetyl-CoA => Citrate. Citrate + CoA <=> Acetyl-CoA + H2O + Oxaloacetate (R00351, EC 2.3.3.1). Catalysed by citrate synthase: cs (130544906).
(2) Citrate => Isocitrate. Citrate <=> cis-Aconitate + H2O (R01325, EC 4.2.1.3). Catalysed by aconitate hydratase: aco1 (130552391), aco2 (130569027). Then: Isocitrate <=> cis-Aconitate + H2O (R01900, EC 4.2.1.3). Catalysed by aconitate hydratase: aco1, aco2. Alternatively: Citrate <=> Isocitrate (R01324, EC 4.2.1.3). Catalysed by aconitate hydratase: aco1, aco2.
(3) Isocitrate => 2-Oxoglutarate. Isocitrate + NADP+ <=> Oxalosuccinate + NADPH + H+ (R01899, EC 1.1.1.42). Catalysed by isocitrate dehydrogenase: idh1 (130555516), idh2 (130563111). Then: Oxalosuccinate <=> 2-Oxoglutarate + CO2 (R00268, EC 1.1.1.42). Catalysed by isocitrate dehydrogenase: idh1, idh2. Alternatively: Isocitrate + NADP+ <=> 2-Oxoglutarate + CO2 + NADPH + H+ (R00267, EC 1.1.1.42). Catalysed by isocitrate dehydrogenase: idh1, idh2. Alternatively: Isocitrate + NAD+ <=> 2-Oxoglutarate + CO2 + NADH + H+ (R00709, EC 1.1.1.41). Catalysed by isocitrate dehydrogenase (NAD+): idh3g (130544943), 130545147, idh3a (130551861), idh3b (130569990).

## Further reactions
* 3-Methyl-2-oxobutanoic acid <=> L-Valine. L-Valine + 2-Oxoglutarate <=> 3-Methyl-2-oxobutanoic acid + L-Glutamate (R01214, EC 2.6.1.42). Catalysed by branched-chain amino acid aminotransferase: bcat1 (130548121), bcat2 (130561637).
* (S)-3-Methyl-2-oxopentanoic acid <=> L-Isoleucine. L-Isoleucine + 2-Oxoglutarate <=> (S)-3-Methyl-2-oxopentanoic acid + L-Glutamate (R02199, EC 2.6.1.42). Catalysed by branched-chain amino acid aminotransferase: bcat1, bcat2.
* N-Acetylornithine => L-Ornithine. N-Acetylornithine + H2O <=> Acetate + L-Ornithine (R00669, EC 3.5.1.14). Catalysed by aminoacylase: 130549214.
* 2-Oxoglutarate <=> L-Glutamate. L-Alanine + 2-Oxoglutarate <=> Pyruvate + L-Glutamate (R00258, EC 2.6.1.2). Catalysed by alanine transaminase: gptl (130550933), 130554353, gpt (130554666), gpt2 (130558544), si:ch211-217a12.1 (130569114).
* Links 2-Oxoglutarate + L-Phenylalanine and L-Glutamate + Phenylpyruvate. L-Phenylalanine + 2-Oxoglutarate <=> Phenylpyruvate + L-Glutamate (R00694, EC 2.6.1.1). Catalysed by aspartate aminotransferase, cytoplasmic: got1 (130559666), got1l1 (130568332); aspartate aminotransferase, mitochondrial: got2b (130559128), got2a (130563059).
* Links 2-Oxoglutarate + L-Tyrosine and L-Glutamate + 3-(4-Hydroxyphenyl)pyruvate. L-Tyrosine + 2-Oxoglutarate <=> 3-(4-Hydroxyphenyl)pyruvate + L-Glutamate (R00734, EC 2.6.1.1). Catalysed by aspartate aminotransferase, cytoplasmic: got1, got1l1; aspartate aminotransferase, mitochondrial: got2b, got2a.
* 2-Oxoglutarate => Succinyl-CoA. 2-Oxoglutarate + CoA + NAD+ <=> Succinyl-CoA + CO2 + NADH + H+ (R08549, EC 1.2.1.105). Catalysed by 2-oxoglutarate dehydrogenase E1 component: ogdhb (130546021), ogdhl (130559377), ogdha (130567613); dihydrolipoyl dehydrogenase: dldh (130551749); 2-oxoglutarate dehydrogenase E2 component (dihydrolipoamide succinyltransferase): dlst (130560081).
* 2-Oxoadipate => Glutaryl-CoA. 2-Oxoadipate + CoA + NAD+ <=> Glutaryl-CoA + CO2 + NADH + H+ (R01933, EC 1.2.1.-). Catalysed by dihydrolipoyl dehydrogenase: dldh; 2-oxoglutarate dehydrogenase E2 component (dihydrolipoamide succinyltransferase): dlst; 2-oxoadipate dehydrogenase E1 component: dhtkd1 (130551686).
* 2-Oxoadipate <=> L-2-Aminoadipate. L-2-Aminoadipate + 2-Oxoglutarate <=> 2-Oxoadipate + L-Glutamate (R01939, EC 2.6.1.39). Catalysed by kynurenine/2-aminoadipate aminotransferase: aadat (130559927).
* Pyruvate => Acetyl-CoA. Pyruvate + CoA + NAD+ <=> Acetyl-CoA + CO2 + NADH + H+ (R00209, EC 1.2.1.104). Catalysed by pyruvate dehydrogenase E1 component subunit alpha: pdha1a (130547986); pyruvate dehydrogenase E1 component subunit beta: pdhb (130548790); dihydrolipoyl dehydrogenase: dldh; pyruvate dehydrogenase E2 component (dihydrolipoyllysine-residue acetyltransferase): dlat (130570043).
* 3-Methyl-2-oxobutanoic acid => 2-Methylpropanoyl-CoA. 3-Methyl-2-oxobutanoic acid + CoA + NAD+ <=> 2-Methylpropanoyl-CoA + CO2 + NADH + H+ (R01210, EC 1.2.1.25). Catalysed by 2-oxoisovalerate dehydrogenase E1 component subunit alpha: bckdha (130562768); dihydrolipoyl dehydrogenase: dldh; 2-oxoisovalerate dehydrogenase E2 component (dihydrolipoyl transacylase): dbt (130548786), 130554602.
* 2-Oxobutanoate <=> (S)-2-Aminobutanoate. (S)-2-Aminobutanoate + 2-Oxoglutarate <=> 2-Oxobutanoate + L-Glutamate (R10991, EC 2.6.1.42). Catalysed by branched-chain amino acid aminotransferase: bcat1, bcat2.
* 2-Oxobutanoate <=> (S)-2-Aminobutanoate. L-Alanine + 2-Oxobutanoate <=> Pyruvate + (S)-2-Aminobutanoate (R10992, EC 2.6.1.44). Catalysed by alanine-glyoxylate transaminase / (R)-3-amino-2-methylpropionate-pyruvate transaminase: agxt2 (130570453).
* (S)-3-Methyl-2-oxopentanoic acid => (S)-2-Methylbutanoyl-CoA. (S)-3-Methyl-2-oxopentanoic acid + CoA + NAD+ <=> (S)-2-Methylbutanoyl-CoA + CO2 + NADH + H+ (R03171, EC 1.2.1.25). Catalysed by 2-oxoisovalerate dehydrogenase E1 component subunit alpha: bckdha; dihydrolipoyl dehydrogenase: dldh; 2-oxoisovalerate dehydrogenase E2 component (dihydrolipoyl transacylase): dbt, 130554602.
* Oxaloacetate <=> L-Aspartate. L-Aspartate + 2-Oxoglutarate <=> Oxaloacetate + L-Glutamate (R00355, EC 2.6.1.1). Catalysed by aspartate aminotransferase, cytoplasmic: got1, got1l1; aspartate aminotransferase, mitochondrial: got2b, got2a.
* 4-Methyl-2-oxopentanoate <=> L-Leucine. L-Leucine + 2-Oxoglutarate <=> 4-Methyl-2-oxopentanoate + L-Glutamate (R01090, EC 2.6.1.42). Catalysed by branched-chain amino acid aminotransferase: bcat1, bcat2.
* 4-Methyl-2-oxopentanoate => 3-Methylbutanoyl-CoA. 4-Methyl-2-oxopentanoate + CoA + NAD+ <=> 3-Methylbutanoyl-CoA + CO2 + NADH + H+ (R01651, EC 1.2.1.25). Catalysed by 2-oxoisovalerate dehydrogenase E1 component subunit alpha: bckdha; dihydrolipoyl dehydrogenase: dldh; 2-oxoisovalerate dehydrogenase E2 component (dihydrolipoyl transacylase): dbt, 130554602.
* L-Alanine <=> Pyruvate. L-Alanine + Glyoxylate <=> Pyruvate + Glycine (R00369, EC 2.6.1.44). Catalysed by alanine-glyoxylate transaminase / (R)-3-amino-2-methylpropionate-pyruvate transaminase: agxt2; alanine-glyoxylate transaminase / serine-glyoxylate transaminase / serine-pyruvate transaminase: agxta (130551094), agxtb (130554847).
* Links 2-Oxo-5-methylthiopentanoic acid and Homomethionine. 2-Oxo-5-methylthiopentanoic acid + L-Amino acid <=> Homomethionine + 2-Oxo acid (R08622, EC 2.6.1.-). Catalysed by branched-chain amino acid aminotransferase: bcat1, bcat2.
* Links 2-Oxo-6-methylthiohexanoic acid and Dihomomethionine. 2-Oxo-6-methylthiohexanoic acid + L-Amino acid <=> Dihomomethionine + 2-Oxo acid (R08626, EC 2.6.1.-). Catalysed by branched-chain amino acid aminotransferase: bcat1, bcat2.

## Modules complete in this genome
* Lysine degradation, lysine => saccharopine => acetoacetyl-CoA (M00032)
* Citrate cycle, first carbon oxidation, oxaloacetate => 2-oxoglutarate (M00010)
* Citrate cycle, second carbon oxidation, 2-oxoglutarate => oxaloacetate (M00011)
* Pyruvate oxidation, pyruvate => acetyl-CoA (M00307)
